AGORA 1.03 Campylobacter curvus 525.92: Purine catabolism
Organism: Campylobacter curvus 525.92
8 reactions and 3 genes.

reaction | equation | compartment | EC | gene rule | PMID
5AIZCDC: 5aizc decarboxylase | 5-amino-1-(5-phospho-D-ribosyl)imidazole-4-carboxylate + H+ -> 5-amino-1-(5-phospho-D-ribosyl)imidazole + CO2 | cytosol | - | 360105.10.peg.1340 | -
NTD11: 5-Nucleotidase (IMP) | H2O + IMP -> Inosine + phosphate | cytosol | 3.1.3.5, 3.1.3.99 | - | -
PUNP5: Purine-Nucleoside Phosphorylase (Inosine) | Inosine + phosphate <-> Hypoxanthine + alpha-D-Ribose 1-phosphate | cytosol | 2.4.2.1, 2.4.2.15 | 360105.10.peg.1180 | -
PUNP6: Purine-Nucleoside Phosphorylase (Deoxyinosine) | Deoxyinosine + phosphate <-> 2-Deoxy-D-ribose 1-phosphate + Hypoxanthine | cytosol | 2.4.2.1, 2.4.2.4 | 360105.10.peg.1180 | -
PUNP2: Purine-Nucleoside Phosphorylase (Deoxyadenosine) | 2-deoxyadenosine + phosphate <-> 2-Deoxy-D-ribose 1-phosphate + Adenine | cytosol | 2.4.2.1 | 360105.10.peg.1180 | -
PUNP4: Purine-Nucleoside Phosphorylase (Deoxyguanosine) | Deoxyguanosine + phosphate <-> 2-Deoxy-D-ribose 1-phosphate + Guanine | cytosol | 2.4.2.1, 2.4.2.4 | 360105.10.peg.1180 | -
PUNP3: Purine-Nucleoside Phosphorylase (Guanosine) | Guanosine + phosphate <-> Guanine + alpha-D-Ribose 1-phosphate | cytosol | 2.4.2.1, 2.4.2.15 | 360105.10.peg.1180 | -
XPPTr: Xanthine phosphoribosyltransferase, reversible | Diphosphate + Xanthosine 5-phosphate <-> 5-Phospho-alpha-D-ribose 1-diphosphate + Xanthine | cytosol | - | 360105.10.peg.1385 | -